Metabolic pathways - Yersinia frederiksenii (part 9 of 9)
KEGG pathway yfr01100
Organism: Yersinia frederiksenii (Prokaryotes > Bacteria > Enterobacteria > Yersinia)
Genes are placed on KEGG's reference pathway by orthology. The organism may not use every step.

Further reactions:
  (R)-S-Lactoylglutathione <=> (R)-Lactate. (R)-S-Lactoylglutathione + H2O <=> Glutathione + (R)-Lactate (R01736, EC 3.1.2.6). Catalysed by hydroxyacylglutathione hydrolase: AW19_1673, gloB (AW19_75).
  2-Keto-D-gluconic acid <=> D-Gluconic acid. D-Gluconic acid + NADP+ <=> 2-Keto-D-gluconic acid + NADPH + H+ (R01739, EC 1.1.1.215). Catalysed by glyoxylate/hydroxypyruvate/2-ketogluconate reductase: ghrB.
  O-Acetyl-L-homoserine <=> L-Homoserine. Acetyl-CoA + L-Homoserine <=> CoA + O-Acetyl-L-homoserine (R01776, EC 2.3.1.31). Catalysed by homoserine O-succinyltransferase/O-acetyltransferase: metA.
  O-Acetyl-L-homoserine <=> L-Homocysteine. O-Acetyl-L-homoserine + Thiosulfate + Thioredoxin + H+ <=> L-Homocysteine + Sulfite + Thioredoxin disulfide + Acetate (R02026). Catalysed by cystathionine gamma-synthase: metB; O-acetylhomoserine (thiol)-lyase: AW19_1534.
  Mannitol <=> D-Mannitol 1-phosphate. D-Mannitol 1-phosphate + H2O <=> Mannitol + Orthophosphate (R02167, EC 3.1.3.22). Catalysed by mannitol-1-/sugar-/sorbitol-6-phosphatase: AW19_1868; mannitol-1-/sugar-/sorbitol-6-/2-deoxyglucose-6-phosphatase: yniC (AW19_1427).
  D-Mannitol 1-phosphate <=> D-Fructose 6-phosphate. D-Mannitol 1-phosphate + NAD+ <=> D-Fructose 6-phosphate + NADH + H+ (R00758, EC 1.1.1.17). Catalysed by mannitol-1-phosphate 5-dehydrogenase: mtlD (AW19_3322).
  (S)-Lactaldehyde <=> Methylglyoxal. (S)-Lactaldehyde + NAD+ <=> Methylglyoxal + NADH + H+ (R10715, EC 1.1.1.6). Catalysed by glycerol dehydrogenase: dhaD.
  Arachidonate <=> Phosphatidylcholine. Phosphatidylcholine + H2O <=> 1-Acyl-sn-glycero-3-phosphocholine + Arachidonate (R01317, EC 3.1.1.4). Catalysed by phospholipase A1/A2: pldA.
  Nicotinamide-beta-riboside <=> Nicotinamide. Nicotinamide-beta-riboside + Orthophosphate <=> Nicotinamide + alpha-D-Ribose 1-phosphate (R02294, EC 2.4.2.1). Catalysed by purine-nucleoside phosphorylase: xapA; purine-nucleoside phosphorylase: deoD.
  Nicotinamide-beta-riboside <=> Nicotinamide D-ribonucleotide. Nicotinamide D-ribonucleotide + H2O <=> Nicotinamide-beta-riboside + Orthophosphate (R02323, EC 3.1.3.5). Catalysed by 5'-nucleotidase: AW19_475; 5'/3'-nucleotidase: surE; 5'-nucleotidase / UDP-sugar diphosphatase: ushA.
  Nicotinamide D-ribonucleotide <=> NAD+. NAD+ + H2O <=> AMP + Nicotinamide D-ribonucleotide (R00103, EC 3.6.1.22, 3.6.1.9). Catalysed by NAD+ diphosphatase: AW19_2900; nucleoside triphosphate diphosphatase: mazG.
  Nicotinamide D-ribonucleotide <=> NAD+. ATP + Nicotinamide D-ribonucleotide <=> Diphosphate + NAD+ (R00137, EC 2.7.7.1, 2.7.7.18). Catalysed by nicotinate-nucleotide adenylyltransferase: nadD; HTH-type transcriptional regulator, transcriptional repressor of NAD biosynthesis genes: nadR.
  Nicotinamide D-ribonucleotide <=> Nicotinate D-ribonucleotide. Nicotinamide D-ribonucleotide + H2O <=> Nicotinate D-ribonucleotide + Ammonia (R02322, EC 3.5.1.42). Catalysed by nicotinamide-nucleotide amidase: ygaD (AW19_32).
  Nicotinamide-beta-riboside <=> Nicotinamide D-ribonucleotide. ATP + Nicotinamide-beta-riboside <=> ADP + Nicotinamide D-ribonucleotide (R02324, EC 2.7.1.22). Catalysed by HTH-type transcriptional regulator, transcriptional repressor of NAD biosynthesis genes: nadR.
  Propane-1,2-diol <=> Propanal. Propane-1,2-diol <=> Propanal + H2O (R02376, EC 4.2.1.28). Catalysed by propanediol dehydratase large subunit: pduC (AW19_719); propanediol dehydratase medium subunit: pduD (AW19_718); propanediol dehydratase small subunit: pduE (AW19_717).
  Propane-1-ol <=> Propanal. Propane-1-ol + NAD+ <=> Propanal + NADH + H+ (R02377, EC 1.1.1.202). Catalysed by 1-propanol dehydrogenase: AW19_707.
  Deoxycytidine <=> Deoxyuridine. Deoxycytidine + H2O <=> Deoxyuridine + Ammonia (R02485, EC 3.5.4.5). Catalysed by cytidine deaminase: cdd.
  Deoxyuridine <=> dUMP. ATP + Deoxyuridine <=> ADP + dUMP (R02099, EC 2.7.1.21). Catalysed by thymidine kinase: AW19_1108.
  Deoxyuridine <=> dUMP. dUMP + H2O <=> Deoxyuridine + Orthophosphate (R02102, EC 3.1.3.5, 3.1.3.89, 3.1.3.-). Catalysed by 5'-nucleotidase: AW19_475; 5'/3'-nucleotidase: surE; 5'-deoxynucleotidase: yfbR; pyrimidine 5'-nucleotidase: AW19_1272; 5'-nucleotidase / UDP-sugar diphosphatase: ushA.
  Deoxyuridine <=> Uracil. Deoxyuridine + Orthophosphate <=> Uracil + 2-Deoxy-D-ribose 1-phosphate (R02484, EC 2.4.2.3, 2.4.2.4, 2.4.2.1). Catalysed by uridine phosphorylase: udp; thymidine phosphorylase: deoA; purine-nucleoside phosphorylase: xapA; purine-nucleoside phosphorylase: deoD.
  (R)-Lactaldehyde <=> Methylglyoxal. (R)-Lactaldehyde + NAD+ <=> Methylglyoxal + NADH + H+ (R02527, EC 1.1.1.79). Catalysed by glyoxylate/hydroxypyruvate reductase: ghrA.
  (R)-S-Lactoylglutathione <=> Methylglyoxal. (R)-S-Lactoylglutathione <=> Glutathione + Methylglyoxal (R02530, EC 4.4.1.5). Catalysed by lactoylglutathione lyase: gloA (AW19_1356).
  Mannitol <=> D-Mannitol 1-phosphate. Protein N(pi)-phospho-L-histidine + Mannitol <=> Protein histidine + D-Mannitol 1-phosphate (R02704, EC 2.7.1.197). Catalysed by mannitol PTS system EIICBA or EIICB component: mtlA (AW19_3321).
  beta-D-Fructose 6-phosphate <=> alpha-D-Glucose 6-phosphate. alpha-D-Glucose 6-phosphate <=> beta-D-Fructose 6-phosphate (R02740, EC 5.3.1.9). Catalysed by glucose-6-phosphate isomerase: pgi.
  2-Deoxy-D-ribose 1-phosphate <=> 2-Deoxy-D-ribose 5-phosphate (R02749, EC 5.4.2.7). Catalysed by phosphopentomutase: AW19_2070, deoB.
  2-Deoxy-D-ribose 5-phosphate <=> D-Glyceraldehyde 3-phosphate. 2-Deoxy-D-ribose 5-phosphate <=> D-Glyceraldehyde 3-phosphate + Acetaldehyde (R01066, EC 4.1.2.4). Catalysed by deoxyribose-phosphate aldolase: deoC (AW19_1747), deoC (AW19_3922).
  2-Deoxy-D-ribose 5-phosphate <=> Deoxyribose. 2-Deoxy-D-ribose 5-phosphate + ADP <=> Deoxyribose + ATP (R02750, EC 2.7.1.15). Catalysed by ribokinase: rbsK.
  3-Oxoacyl-[acyl-carrier protein] <=> (3R)-3-Hydroxyacyl-[acyl-carrier protein]. (3R)-3-Hydroxyacyl-[acyl-carrier protein] + NADP+ <=> 3-Oxoacyl-[acyl-carrier protein] + NADPH + H+ (R02767, EC 1.1.1.100). Catalysed by 3-oxoacyl-[acyl-carrier protein] reductase: AW19_1275, fabG, AW19_4.
  (3R)-3-Hydroxyacyl-[acyl-carrier protein] <=> trans-2,3-Dehydroacyl-[acyl-carrier protein]. (3R)-3-Hydroxyacyl-[acyl-carrier protein] <=> trans-2,3-Dehydroacyl-[acyl-carrier protein] + H2O (R10208, EC 4.2.1.59). Catalysed by 3-hydroxyacyl-[acyl-carrier protein] dehydratase / trans-2-decenoyl-[acyl-carrier protein] isomerase: fabA; 3-hydroxyacyl-[acyl-carrier-protein] dehydratase: fabZ.
  UDP-N-acetylmuramoyl-L-alanine <=> UDP-N-acetylmuramoyl-L-alanyl-D-glutamate. ATP + UDP-N-acetylmuramoyl-L-alanine + D-Glutamate <=> ADP + Orthophosphate + UDP-N-acetylmuramoyl-L-alanyl-D-glutamate (R02783, EC 6.3.2.9). Catalysed by UDP-N-acetylmuramoylalanine--D-glutamate ligase: murD (AW19_4009).
  UDP-N-acetylmuramoyl-L-alanyl-gamma-D-glutamyl-L-lysine <=> UDPMurNAc(oyl-L-Ala-D-gamma-Glu-L-Lys-D-Ala-D-Ala). ATP + UDP-N-acetylmuramoyl-L-alanyl-gamma-D-glutamyl-L-lysine + D-Alanyl-D-alanine <=> ADP + Orthophosphate + UDPMurNAc(oyl-L-Ala-D-gamma-Glu-L-Lys-D-Ala-D-Ala) (R04573, EC 6.3.2.10). Catalysed by UDP-N-acetylmuramoyl-tripeptide--D-alanyl-D-alanine ligase: murF.
  UDPMurNAc(oyl-L-Ala-D-gamma-Glu-L-Lys-D-Ala-D-Ala) <=> MurAc(oyl-L-Ala-D-gamma-Glu-L-Lys-D-Ala-D-Ala)-diphospho-undecaprenol. UDPMurNAc(oyl-L-Ala-D-gamma-Glu-L-Lys-D-Ala-D-Ala) + di-trans,poly-cis-Undecaprenyl phosphate <=> UMP + MurAc(oyl-L-Ala-D-gamma-Glu-L-Lys-D-Ala-D-Ala)-diphospho-undecaprenol (R05629, EC 2.7.8.13). Catalysed by phospho-N-acetylmuramoyl-pentapeptide-transferase: mraY.
  MurAc(oyl-L-Ala-D-gamma-Glu-L-Lys-D-Ala-D-Ala)-diphospho-undecaprenol <=> Undecaprenyl-diphospho-N-acetylmuramoyl-(N-acetylglucosamine)-L-alanyl-gamma-D-glutamyl-L-lysyl-D-alanyl-D-alanine. MurAc(oyl-L-Ala-D-gamma-Glu-L-Lys-D-Ala-D-Ala)-diphospho-undecaprenol + UDP-N-acetyl-alpha-D-glucosamine <=> Undecaprenyl-diphospho-N-acetylmuramoyl-(N-acetylglucosamine)-L-alanyl-gamma-D-glutamyl-L-lysyl-D-alanyl-D-alanine + UDP (R05662, EC 2.4.1.227). Catalysed by UDP-N-acetylglucosamine--N-acetylmuramyl-(pentapeptide) pyrophosphoryl-undecaprenol N-acetylglucosamine transferase: murG.
  XTP <=> Xanthosine 5'-phosphate. XTP + H2O <=> Xanthosine 5'-phosphate + Diphosphate (R02720, EC 3.6.1.66). Catalysed by XTP/dITP diphosphohydrolase: rdgB.
  L-Sorbose <=> Sorbose 1-phosphate. Protein N(pi)-phospho-L-histidine + L-Sorbose <=> Protein histidine + Sorbose 1-phosphate (R04076, EC 2.7.1.206). Catalysed by sorbose PTS system EIIA component: AW19_14; sorbose PTS system EIIB component: sorB (AW19_13); sorbose PTS system EIIC component: AW19_12; sorbose PTS system EIID component: AW19_11.
  Pantetheine <=> Pantetheine 4'-phosphate. ATP + Pantetheine <=> ADP + Pantetheine 4'-phosphate (R02971, EC 2.7.1.33). Catalysed by type I pantothenate kinase: coaA.
  UDP-N-acetylmuramoyl-L-alanine <=> UDP-N-acetylmuramate. ATP + UDP-N-acetylmuramate + L-Alanine <=> ADP + Orthophosphate + UDP-N-acetylmuramoyl-L-alanine (R03193, EC 6.3.2.8). Catalysed by UDP-N-acetylmuramate--alanine ligase: murC (AW19_4012).
  O-Acetyl-L-homoserine <=> L-Cystathionine. O-Acetyl-L-homoserine + L-Cysteine <=> L-Cystathionine + Acetate (R03217, EC 2.5.1.48). Catalysed by cystathionine gamma-synthase: metB.
  Pseudouridine <=> Pseudouridine 5'-phosphate. ATP + Pseudouridine <=> ADP + Pseudouridine 5'-phosphate (R03315, EC 2.7.1.83). Catalysed by pseudouridine kinase: psuK (AW19_2167).
  2',3'-Cyclic AMP <=> 3'-AMP. 2',3'-Cyclic AMP + H2O <=> 3'-AMP (R03537, EC 3.1.4.16). Catalysed by 2',3'-cyclic-nucleotide 2'-phosphodiesterase / 3'-nucleotidase: cpdB (AW19_3774), AW19_519.
  3'-AMP <=> Adenosine. 3'-AMP + H2O <=> Adenosine + Orthophosphate (R01562, EC 3.1.3.6). Catalysed by 2',3'-cyclic-nucleotide 2'-phosphodiesterase / 3'-nucleotidase: cpdB, AW19_519; 5'/3'-nucleotidase: surE.
  2',3'-Cyclic UMP <=> 3'-UMP. 2',3'-Cyclic UMP + H2O <=> 3'-UMP (R03538, EC 3.1.4.16). Catalysed by 2',3'-cyclic-nucleotide 2'-phosphodiesterase / 3'-nucleotidase: cpdB, AW19_519.
  3'-UMP <=> Uridine. 3'-UMP + H2O <=> Uridine + Orthophosphate (R01877, EC 3.1.3.6). Catalysed by 2',3'-cyclic-nucleotide 2'-phosphodiesterase / 3'-nucleotidase: cpdB, AW19_519; 5'/3'-nucleotidase: surE.
  Carbamate <=> Carbamoyl phosphate. ATP + Carbamate <=> ADP + Carbamoyl phosphate (R01395, EC 6.3.5.5). Catalysed by carbamoyl-phosphate synthase large subunit: carB; carbamoyl-phosphate synthase small subunit: carA.
  L-Selenocysteine <=> L-Alanine + Hydrogen selenide. L-Selenocysteine + Reduced acceptor <=> Hydrogen selenide + L-Alanine + Acceptor (R03599, EC 4.4.1.16). Catalysed by cysteine desulfurase / selenocysteine lyase: sufS (AW19_1375).
  Hydrogen selenide <=> Selenophosphoric acid. ATP + Hydrogen selenide + H2O <=> AMP + Selenophosphoric acid + Orthophosphate (R03595, EC 2.7.9.3). Catalysed by selenide, water dikinase: selD (AW19_1092).
  Selenophosphoric acid <=> L-Selenocysteinyl-tRNA(Sec). L-Seryl-tRNA(Sec) + Selenophosphoric acid <=> L-Selenocysteinyl-tRNA(Sec) + Orthophosphate (R08219, EC 2.9.1.1). Catalysed by L-seryl-tRNA(Ser) seleniumtransferase: AW19_2793, selA (AW19_3335).
  Linoleate <=> Phosphatidylcholine. Phosphatidylcholine + H2O <=> 1-Acyl-sn-glycero-3-phosphocholine + Linoleate (R07064, EC 3.1.1.4). Catalysed by phospholipase A1/A2: pldA.
  Glutaminyl-tRNA <=> L-Glutamine. ATP + L-Glutamine + tRNA(Gln) <=> AMP + Diphosphate + Glutaminyl-tRNA (R03652, EC 6.1.1.18). Catalysed by glutaminyl-tRNA synthetase: glnS (AW19_480).
  Phylloquinone <=> Phylloquinol. Phylloquinone + NADH + H+ <=> Phylloquinol + NAD+ (R03816, EC 1.6.5.2). Catalysed by NAD(P)H dehydrogenase (quinone): wrbA; NAD(P)H dehydrogenase (quinone): AW19_1533.
  2',3'-Cyclic CMP <=> 3'-CMP. 2',3'-Cyclic CMP + H2O <=> 3'-CMP (R03929, EC 3.1.4.16). Catalysed by 2',3'-cyclic-nucleotide 2'-phosphodiesterase / 3'-nucleotidase: cpdB, AW19_519.
  3'-CMP <=> Cytidine. 3'-CMP + H2O <=> Cytidine + Orthophosphate (R02370, EC 3.1.3.6). Catalysed by 2',3'-cyclic-nucleotide 2'-phosphodiesterase / 3'-nucleotidase: cpdB, AW19_519; 5'/3'-nucleotidase: surE.
  3-Hydroxyisovaleryl-CoA <=> 3-Methylcrotonyl-CoA. 3-Hydroxyisovaleryl-CoA <=> 3-Methylcrotonyl-CoA + H2O (R04137, EC 4.2.1.17). Catalysed by 3-hydroxyacyl-CoA dehydrogenase / enoyl-CoA hydratase / 3-hydroxybutyryl-CoA epimerase: fadJ; 3-hydroxyacyl-CoA dehydrogenase / enoyl-CoA hydratase / 3-hydroxybutyryl-CoA epimerase / enoyl-CoA isomerase: fadB.
  Globoside <=> alpha-D-Galactosyl-(1->4)-beta-D-galactosyl-(1->4)-beta-D-glucosyl-(1<->1)-ceramide. alpha-D-Galactosyl-(1->4)-beta-D-galactosyl-(1->4)-beta-D-glucosyl-(1<->1)-ceramide + N-Acetyl-D-galactosamine <=> Globoside + H2O (R04184, EC 3.2.1.52). Catalysed by hexosaminidase: chb.
  (2S,3S)-3-Hydroxy-2-methylbutanoyl-CoA <=> 2-Methylacetoacetyl-CoA. (2S,3S)-3-Hydroxy-2-methylbutanoyl-CoA + NAD+ <=> 2-Methylacetoacetyl-CoA + NADH + H+ (R04203, EC 1.1.1.35). Catalysed by 3-hydroxyacyl-CoA dehydrogenase / enoyl-CoA hydratase / 3-hydroxybutyryl-CoA epimerase: fadJ; 3-hydroxyacyl-CoA dehydrogenase / enoyl-CoA hydratase / 3-hydroxybutyryl-CoA epimerase / enoyl-CoA isomerase: fadB.
  (2S,3S)-3-Hydroxy-2-methylbutanoyl-CoA <=> 2-Methylbut-2-enoyl-CoA. (2S,3S)-3-Hydroxy-2-methylbutanoyl-CoA <=> 2-Methylbut-2-enoyl-CoA + H2O (R04204, EC 4.2.1.17). Catalysed by 3-hydroxyacyl-CoA dehydrogenase / enoyl-CoA hydratase / 3-hydroxybutyryl-CoA epimerase: fadJ; 3-hydroxyacyl-CoA dehydrogenase / enoyl-CoA hydratase / 3-hydroxybutyryl-CoA epimerase / enoyl-CoA isomerase: fadB.
  N-Acetyl-D-galactosaminyl-(N-acetylneuraminyl)-D-galactosyl-D-glucosylceramide <=> GM3. N-Acetyl-D-galactosaminyl-(N-acetylneuraminyl)-D-galactosyl-D-glucosylceramide + H2O <=> GM3 + N-Acetyl-D-galactosamine (R04586, EC 3.2.1.52). Catalysed by hexosaminidase: chb.
  Se-Methyl-L-selenocysteine <=> Methaneselenol. Se-Methyl-L-selenocysteine + H2O <=> Pyruvate + Ammonia + Methaneselenol (R09366, EC 4.4.1.1). Catalysed by cystathionine gamma-lyase: metB.
  L-Selenocysteine <=> L-Selenocystathionine. O-Phosphorylhomoserine + L-Selenocysteine <=> L-Selenocystathionine + Orthophosphate (R04944, EC 2.5.1.48). Catalysed by cystathionine gamma-synthase: metB.
  L-Selenocystathionine <=> Selenohomocysteine. L-Selenocystathionine + H2O <=> Selenohomocysteine + Ammonia + Pyruvate (R04941, EC 4.4.1.13). Catalysed by cysteine-S-conjugate beta-lyase: metC; cysteine-S-conjugate beta-lyase: malY.
  Selenohomocysteine <=> L-Selenomethionine. Selenohomocysteine + 5-Methyltetrahydropteroyltri-L-glutamate <=> L-Selenomethionine + Tetrahydropteroyltri-L-glutamate (R09365, EC 2.1.1.13, 2.1.1.14). Catalysed by 5-methyltetrahydrofolate--homocysteine methyltransferase: metH; 5-methyltetrahydropteroyltriglutamate--homocysteine methyltransferase: metE.
  L-Selenomethionine <=> Methaneselenol. L-Selenomethionine + H2O <=> Methaneselenol + Ammonia + 2-Oxobutanoate (R04770, EC 4.4.1.1). Catalysed by cystathionine gamma-lyase: metB.
  L-Selenomethionine <=> Selenomethionyl-tRNA(Met). ATP + L-Selenomethionine + tRNA(Met) <=> AMP + Diphosphate + Selenomethionyl-tRNA(Met) (R04773, EC 6.1.1.10). Catalysed by methionyl-tRNA synthetase: metG (AW19_667).
  L-Selenocysteine <=> L-Selenocystathionine. O-Succinyl-L-homoserine + L-Selenocysteine <=> L-Selenocystathionine + Succinate (R04946, EC 2.5.1.48). Catalysed by cystathionine gamma-synthase: metB.
  GA2 <=> Lactosylceramide. GA2 + H2O <=> Lactosylceramide + N-Acetyl-D-galactosamine (R03492, EC 3.2.1.52). Catalysed by hexosaminidase: chb.
  2',3'-Cyclic GMP <=> Guanosine 3'-phosphate. 2',3'-Cyclic GMP + H2O <=> Guanosine 3'-phosphate (R05135, EC 3.1.4.16). Catalysed by 2',3'-cyclic-nucleotide 2'-phosphodiesterase / 3'-nucleotidase: cpdB, AW19_519.
  Guanosine 3'-phosphate <=> Guanosine. Guanosine 3'-phosphate + H2O <=> Guanosine + Orthophosphate (R02148, EC 3.1.3.6). Catalysed by 2',3'-cyclic-nucleotide 2'-phosphodiesterase / 3'-nucleotidase: cpdB, AW19_519; 5'/3'-nucleotidase: surE.
  trans-3-Chloroallyl aldehyde <=> trans-3-Chloro-2-propene-1-ol. trans-3-Chloro-2-propene-1-ol + NAD+ <=> trans-3-Chloroallyl aldehyde + NADH + H+ (R05233, EC 1.1.1.1). Catalysed by S-(hydroxymethyl)glutathione dehydrogenase / alcohol dehydrogenase: AW19_631; acetaldehyde dehydrogenase / alcohol dehydrogenase: adhE.
  cis-3-Chloroallyl aldehyde <=> cis-3-Chloro-2-propene-1-ol. cis-3-Chloro-2-propene-1-ol + NAD+ <=> cis-3-Chloroallyl aldehyde + NADH + H+ (R05234, EC 1.1.1.1). Catalysed by S-(hydroxymethyl)glutathione dehydrogenase / alcohol dehydrogenase: AW19_631; acetaldehyde dehydrogenase / alcohol dehydrogenase: adhE.
  cis-2-Chloro-4-carboxymethylenebut-2-en-1,4-olide <=> 2-Chloromaleylacetate. cis-2-Chloro-4-carboxymethylenebut-2-en-1,4-olide + H2O <=> 2-Chloromaleylacetate (R05511, EC 3.1.1.45). Catalysed by carboxymethylenebutenolidase: AW19_2954.
  D-Galactarate <=> 5-Dehydro-4-deoxy-D-glucarate. D-Galactarate <=> 5-Dehydro-4-deoxy-D-glucarate + H2O (R05608, EC 4.2.1.42). Catalysed by galactarate dehydratase: garD (AW19_3716).
  Reduced riboflavin <=> Riboflavin. Reduced riboflavin + NADP+ <=> Riboflavin + NADPH + H+ (R05707, EC 1.5.1.41). Catalysed by NAD(P)H-flavin reductase: fre.
  Cobalt-precorrin 3 <=> Cobalt-precorrin 4. Cobalt-precorrin 3 + S-Adenosyl-L-methionine <=> Cobalt-precorrin 4 + S-Adenosyl-L-homocysteine (R05809, EC 2.1.1.131). Catalysed by precorrin-3B C17-methyltransferase / cobalt-factor III methyltransferase: cbiH.
  D-Sorbitol <=> Sorbitol 6-phosphate. Protein N(pi)-phospho-L-histidine + D-Sorbitol <=> Protein histidine + Sorbitol 6-phosphate (R05820, EC 2.7.1.198). Catalysed by glucitol/sorbitol PTS system EIIA component: AW19_286; glucitol/sorbitol PTS system EIIB component: srlE (AW19_287); glucitol/sorbitol PTS system EIIC component: srlA (AW19_288).
  Sorbitol 6-phosphate <=> Sorbose 1-phosphate. Sorbitol 6-phosphate + NADP+ <=> Sorbose 1-phosphate + NADPH + H+ (R03234, EC 1.1.1.-). Catalysed by L-sorbose 1-phosphate reductase: AW19_10.
  Sorbitol 6-phosphate <=> D-Fructose 6-phosphate. Sorbitol 6-phosphate + NAD+ <=> D-Fructose 6-phosphate + NADH + H+ (R07133, EC 1.1.1.140). Catalysed by sorbitol-6-phosphate 2-dehydrogenase: AW19_15, srlD (AW19_285).
  L-Allothreonine <=> Glycine. L-Allothreonine <=> Glycine + Acetaldehyde (R06171, EC 4.1.2.48). Catalysed by threonine aldolase: ltaE.
  1-(1-Alkenyl)-sn-glycero-3-phosphoethanolamine <=> O-1-Alk-1-enyl-2-acyl-sn-glycero-3-phosphoethanolamine. O-1-Alk-1-enyl-2-acyl-sn-glycero-3-phosphoethanolamine + H2O <=> 1-(1-Alkenyl)-sn-glycero-3-phosphoethanolamine + Carboxylate (R07379, EC 3.1.1.4). Catalysed by phospholipase A1/A2: pldA.
  (R)-Lipoate <=> Lipoyl-AMP. ATP + (R)-Lipoate <=> Diphosphate + Lipoyl-AMP (R07770, EC 6.3.1.20). Catalysed by lipoate---protein ligase: lplA.
  4-Fluoromuconolactone <=> 2-Maleylacetate. 4-Fluoromuconolactone + H2O <=> 2-Maleylacetate + Hydrofluoric acid (R08121, EC 3.1.1.45). Catalysed by carboxymethylenebutenolidase: AW19_2954.
  Reduced riboflavin <=> Riboflavin. Reduced riboflavin + NAD+ <=> Riboflavin + NADH + H+ (R09750, EC 1.5.1.41). Catalysed by NAD(P)H-flavin reductase: fre.
  1D-chiro-Inositol <=> 1-Keto-D-chiro-inositol. 1D-chiro-Inositol + NAD+ <=> 1-Keto-D-chiro-inositol + NADH + H+ (R09951, EC 1.1.1.369). Catalysed by myo-inositol 2-dehydrogenase / D-chiro-inositol 1-dehydrogenase: AW19_3425.
  1-Keto-D-chiro-inositol <=> 2,4,6/3,5-Pentahydroxycyclohexanone (R09952, EC 5.3.99.11). Catalysed by 2-keto-myo-inositol isomerase: AW19_3419.
  Biotin sulfoxide <=> Biotin. Biotin sulfoxide + NADPH + H+ <=> Biotin + NADP+ + H2O (R10127, EC 1.-.-.-). Catalysed by biotin/methionine sulfoxide reductase: AW19_2308.
  Propane-1,2-diol <=> Hydroxyacetone. Propane-1,2-diol + NAD+ <=> Hydroxyacetone + NADH + H+ (R10717, EC 1.1.1.6). Catalysed by glycerol dehydrogenase: dhaD.
  L-Allothreonine <=> L-2-Amino-3-oxobutanoic acid. L-Allothreonine + NADP+ <=> L-2-Amino-3-oxobutanoic acid + NADPH + H+ (R10851, EC 1.1.1.381). Catalysed by 3-hydroxy acid dehydrogenase / malonic semialdehyde reductase: ydfG.
  (S)-2-Aminobutanoate <=> 2-Oxobutanoate. (S)-2-Aminobutanoate + 2-Oxoglutarate <=> 2-Oxobutanoate + L-Glutamate (R10991, EC 2.6.1.42). Catalysed by branched-chain amino acid aminotransferase: ilvE.
  (S)-2-Aminobutanoate <=> gamma-L-Glutamyl-L-2-aminobutyrate. ATP + L-Glutamate + (S)-2-Aminobutanoate <=> ADP + Orthophosphate + gamma-L-Glutamyl-L-2-aminobutyrate (R10993, EC 6.3.2.2). Catalysed by glutamate---cysteine ligase: gshA.
  gamma-L-Glutamyl-L-2-aminobutyrate <=> Ophthalmate. ATP + gamma-L-Glutamyl-L-2-aminobutyrate + Glycine <=> ADP + Orthophosphate + Ophthalmate (R10994, EC 6.3.2.3). Catalysed by glutathione synthase: gshB.
  (R)-Lipoate <=> Enzyme N6-(lipoyl)lysine. ATP + (R)-Lipoate + [Lipoyl-carrier protein]-L-lysine <=> Protein N6-(lipoyl)lysine + AMP + Diphosphate (R11143, EC 6.3.1.20). Catalysed by lipoate---protein ligase: lplA.
  H. pylori KDO2-lipid IVA <=> Stearoyl-KDO2-lipid IVA. Octadecanoyl-[acyl-carrier protein] + H. pylori KDO2-lipid IVA <=> Stearoyl-KDO2-lipid IVA + Acyl-carrier protein (R12193, EC 2.3.1.-). Catalysed by Kdo2-lipid IVA lauroyltransferase/acyltransferase: htrB.
  Acyl-[acyl-carrier protein] <=> Acyl phosphate. Acyl-[acyl-carrier protein] + Orthophosphate <=> Acyl phosphate + Acyl-carrier protein (R12240, EC 2.3.1.274). Catalysed by phosphate acyltransferase: plsX (AW19_1588).
  (R)-Lipoate <=> Lipoylprotein. ATP + (R)-Lipoate + Glycine cleavage system H <=> Lipoylprotein + AMP + Diphosphate (R12433, EC 6.3.1.20). Catalysed by lipoate---protein ligase: lplA.
  Dihydrolipoate <=> Dihydrolipoyl-AMP. ATP + Dihydrolipoate <=> Dihydrolipoyl-AMP + Diphosphate (R12434). Catalysed by lipoate---protein ligase: lplA.
  Acyl-[acyl-carrier protein] + Malonyl-[acyl-carrier protein] <=> 3-Oxoacyl-[acyl-carrier protein] + CO2 + Acyl-carrier protein (R02768, EC 2.3.1.179, 2.3.1.41). Catalysed by 3-oxoacyl-[acyl-carrier-protein] synthase I: fabB; 3-oxoacyl-[acyl-carrier-protein] synthase II: fabF.

Other genes on the map:
  AW19_522: cyd operon protein YbgT [K00424; EC 7.1.1.7]
  atpB (AW19_3258): ATP synthase F0, A subunit [K02108]
  atpF (AW19_3260): ATP synthase F0, B subunit [K02109]
  atpE (AW19_3259): ATP synthase F0, C subunit [K02110]
  atpA (AW19_3262): ATP synthase F1, alpha subunit [K02111; EC 7.1.2.2, 7.2.2.1]
  atpD (AW19_3264): ATP synthase F1, beta subunit [K02112; EC 7.1.2.2, 7.2.2.1]
  atpH (AW19_3261): ATP synthase F1, delta subunit [K02113]
  atpC (AW19_3265): ATP synthase F1, epsilon subunit [K02114]
  atpG (AW19_3263): ATP synthase F1, gamma subunit [K02115]
  cyoC (AW19_2108): cytochrome o ubiquinol oxidase, subunit III [K02299]
  cyoD (AW19_2109): cytochrome o ubiquinol oxidase subunit IV [K02300]
  nagB (AW19_478): glucosamine-6-phosphate deaminase [K02564; EC 3.5.99.6]
  rfaC (AW19_3136): lipopolysaccharide heptosyltransferase I [K02841; EC 2.4.99.23]
  rfaF (AW19_3135): lipopolysaccharide heptosyltransferase II [K02843; EC 2.4.99.24]
  AW19_1542: O-antigen ligase [K02847; EC 2.4.99.26]
  rfaQ (AW19_3890): putative lipopolysaccharide heptosyltransferase III [K02849; EC 2.4.99.25]
  ftsI (AW19_1509): peptidoglycan synthase ftsI [K03587; EC 3.4.16.4]
  ftsI (AW19_4005): peptidoglycan synthase ftsI [K03587; EC 3.4.16.4]
  mtgA (AW19_2749): monofunctional biosynthetic peptidoglycan transglycosylase [K03814; EC 2.4.99.28]
  ndh (AW19_1563): NADH dehydrogenase [K03885; EC 1.6.5.9]
  mrcB (AW19_4066): penicillin-binding protein 1B [K05365; EC 2.4.99.28, 3.4.16.4]
  mrcA (AW19_3478): penicillin-binding protein 1A [K05366; EC 2.4.99.28, 3.4.16.4]
  pbpC (AW19_209): penicillin-binding protein 1C [K05367; EC 2.4.99.28]
  mrdA (AW19_449): penicillin-binding protein 2 [K05515; EC 3.4.16.4]
  dacC (AW19_1751): D-alanyl-D-alanine carboxypeptidase dacC [K07258; EC 3.4.16.4]
  dacA (AW19_446): D-alanyl-D-alanine carboxypeptidase dacA [K07258; EC 3.4.16.4]
  dacB (AW19_3800): D-alanyl-D-alanine carboxypeptidase/D-alanyl-D-alanine-endopeptidase [K07259; EC 3.4.16.4, 3.4.21.-]
  AW19_3822: hypothetical protein [K24843]
  AW19_1066: fumarylacetoacetate (FAA) hydrolase family protein [K29029; EC 5.3.2.2]

Modules complete in this genome:
  Valine/isoleucine biosynthesis, pyruvate => valine / 2-oxobutanoate => isoleucine (M00019)
  Serine biosynthesis, glycerate-3P => serine (M00020)
  Cysteine biosynthesis, serine => cysteine (M00021)
  Shikimate pathway, phosphoenolpyruvate + erythrose-4P => chorismate (M00022)
  Tryptophan biosynthesis, chorismate => tryptophan (M00023)
  Phenylalanine biosynthesis, chorismate => phenylpyruvate => phenylalanine (M00024)
  Tyrosine biosynthesis, chorismate => HPP => tyrosine (M00025)
  Riboflavin biosynthesis, plants and bacteria, GTP => riboflavin/FMN/FAD (M00125)
  Tetrahydrofolate biosynthesis, GTP => THF (M00126)
  Fumarate reductase, prokaryotes (M00150)
  Histidine biosynthesis, PRPP => histidine (M00026)
  Ornithine biosynthesis, glutamate => ornithine (M00028)
  Thiamine biosynthesis, prokaryotes, AIR (+ DXP/tyrosine) => TMP/TPP (M00127)
  De novo purine biosynthesis, PRPP + glutamine => IMP (M00048)
  Adenine ribonucleotide biosynthesis, IMP => ADP,ATP (M00049)
  Guanine ribonucleotide biosynthesis, IMP => GDP,GTP (M00050)
  De novo pyrimidine biosynthesis, glutamine (+ PRPP) => UMP (M00051)
  Pyrimidine ribonucleotide biosynthesis, UMP => UDP/UTP,CDP/CTP (M00052)
  Deoxyribonucleotide biosynthesis, ADP/GDP/CDP/UDP => dATP/dGTP/dCTP/dUTP (M00053)
  Methionine salvage pathway (M00034)
  beta-Oxidation, acyl-CoA synthesis (M00086)
  KDO2-lipid A biosynthesis, Raetz pathway, LpxL-LpxM type (M00060)
  Glucuronate degradation, glucuronate => pyruvate + glyceraldehyde-3P (M00061)
  CMP-KDO biosynthesis, ribulose-5P => CMP-KDO (M00063)
  ADP-LDmanHep biosynthesis, sedoheptulose-7P => ADP-LDmanHep (M00064)
  C1-unit interconversion, prokaryotes (M00140)
  Cytochrome bd ubiquinol oxidase (M00153)
  Cysteine biosynthesis, homocysteine + serine => cysteine (M00338)
  Histidine degradation, histidine => N-formiminoglutamate => glutamate (M00045)
  NADH:quinone oxidoreductase, prokaryotes (M00144)
  Succinate dehydrogenase, prokaryotes (M00149)
  Citrate cycle, first carbon oxidation, oxaloacetate => 2-oxoglutarate (M00010)
  Citrate cycle, second carbon oxidation, 2-oxoglutarate => oxaloacetate (M00011)
  Glyoxylate cycle (M00012)
  Glycolysis, core module involving three-carbon compounds (M00002)
  Gluconeogenesis, oxaloacetate => fructose-6P (M00003)
  Pentose phosphate pathway (Pentose phosphate cycle) (M00004)
  PRPP biosynthesis, ribose-5P => PRPP (M00005)
  Pentose phosphate pathway, oxidative phase, glucose-6P => ribulose-5P (M00006)
  Glycolysis (Embden-Meyerhof pathway), glucose => pyruvate (M00001)
  NAD biosynthesis, aspartate => quinolinate => NAD (M00115)
  Menaquinone biosynthesis, chorismate (+ polyprenyl-PP) => menaquinol (M00116)
  Ubiquinone biosynthesis, prokaryotes, chorismate (+ polyprenyl-PP) => ubiquinol (M00117)
  Glutathione biosynthesis, glutamate => glutathione (M00118)
  Pantothenate biosynthesis, valine/L-aspartate => pantothenate (M00119)
  Pentose phosphate pathway, non-oxidative phase, fructose-6P => ribose-5P (M00007)
  Entner-Doudoroff pathway, glucose-6P => glyceraldehyde-3P + pyruvate (M00008)
  Citrate cycle (TCA cycle, Krebs cycle) (M00009)
  Proline biosynthesis, glutamate => proline (M00015)
  Lysine biosynthesis, succinyl-DAP pathway, aspartate => lysine (M00016)
  Methionine biosynthesis, aspartate => homoserine => methionine (M00017)
  Threonine biosynthesis, aspartate => homoserine => threonine (M00018)
  Coenzyme A biosynthesis, pantothenate => CoA (M00120)
  Heme biosynthesis, plants and bacteria, glutamate => heme (M00121)
  Cobalamin biosynthesis, cobyrinate a,c-diamide => cobalamin (M00122)
  Biotin biosynthesis, pimeloyl-ACP/CoA => biotin (M00123)
  Pyridoxal phosphate biosynthesis, erythrose-4P => pyridoxal-P (M00124)
  Assimilatory sulfate reduction, sulfate => H2S (M00176)
  UDP-Glc biosynthesis, Glc => UDP-Glc (M00549)
  Glycine cleavage system (M00621)
  Galactose degradation, Leloir pathway, galactose => alpha-D-glucose-1P (M00632)
  Und-P-alpha-L-Ara4N biosynthesis, UDP-Glc => UDP-L-Ara4FN => Und-P-alpha-L-Ara4N (M00761)
  Cytochrome o ubiquinol oxidase (M00417)
  UDP-Gal biosynthesis, Gal => UDP-Gal (M00554)
  Dissimilatory nitrate reduction, nitrate => ammonia (M00530)
  Isoleucine biosynthesis, threonine => 2-oxobutanoate => isoleucine (M00570)
  Galacturonate degradation, bacteria, galacturonate => pyruvate + glyceraldehyde-3P (M00631)
  F-type ATPase, prokaryotes and chloroplasts (M00157)
  Phosphate acetyltransferase-acetate kinase pathway, acetyl-CoA => acetate (M00579)
  Leucine biosynthesis, 2-oxoisovalerate => 2-oxoisocaproate (M00432)
  Fatty acid biosynthesis, initiation (M00082)
  Fatty acid biosynthesis, elongation (M00083)
  CAM (Crassulacean acid metabolism), dark (M00168)
  Pyruvate oxidation, pyruvate => acetyl-CoA (M00307)
  beta-Oxidation (M00087)
  Phosphatidylethanolamine (PE) biosynthesis, PA => PS => PE (M00093)
  Arginine biosynthesis, ornithine => arginine (M00844)
  Siroheme biosynthesis, glutamyl-tRNA => siroheme (M00846)
  Glycogen degradation, glycogen => glucose-6P (M00855)
  Glycogen biosynthesis, glucose-1P => glycogen/starch (M00854)
  Arginine succinyltransferase pathway, arginine => glutamate (M00879)
  Lipoic acid biosynthesis, plants and bacteria, octanoyl-ACP => dihydrolipoyl-E2/H (M00881)
  Molybdenum cofactor biosynthesis, GTP => molybdenum cofactor (M00880)
  Pyrimidine deoxyribonucleotide biosynthesis, UDP => dTTP (M00938)
  UDP-L-FucNAc biosynthesis, UDP-GlcNAc => UDP-L-FucNAc (M00923)
  Proline degradation, proline => glutamate (M00970)
  UDP-GlcNAc biosynthesis, prokaryotes, Fru-6P => UDP-GlcNAc (M00909)
  Ubiquinone biosynthesis, O2-independent, prokaryotes, chorismate (+ polyprenyl-PP) => ubiquinol (M00989)
  UDP-MurNAc biosynthesis, Fru-6P => UDP-MurNAc (M00995)
  PreQ1 biosynthesis, GTP => 7-Aminomethyl-7-deazaguanine (M00988)
  UDP-ManNAcA biosynthesis, UDP-GlcNAc => UDP-ManNAcA (M01014)
  dTDP-D-Fuc4NAc biosynthesis, Glc-1P => dTDP-D-Fuc4NAc (M01025)

Related pathways:
  Glycolysis / Gluconeogenesis; Citrate cycle (TCA cycle); Pentose phosphate pathway; Pentose and glucuronate interconversions; Fructose and mannose metabolism; Galactose metabolism; Ascorbate and aldarate metabolism; Fatty acid biosynthesis; Fatty acid degradation; Mycolic acid biosynthesis; Ubiquinone and other terpenoid-quinone biosynthesis; Oxidative phosphorylation; Arginine biosynthesis; Purine metabolism; Pyrimidine metabolism; Alanine, aspartate and glutamate metabolism; Glycine, serine and threonine metabolism; Monobactam biosynthesis; Cysteine and methionine metabolism; Valine, leucine and isoleucine degradation; Valine, leucine and isoleucine biosynthesis; Lysine biosynthesis; Lysine degradation; Arginine and proline metabolism; Carbapenem biosynthesis; Histidine metabolism; Tyrosine metabolism; Phenylalanine metabolism; Chlorocyclohexane and chlorobenzene degradation; Benzoate degradation; Fluorobenzoate degradation; Tryptophan metabolism; Phenylalanine, tyrosine and tryptophan biosynthesis; Novobiocin biosynthesis; beta-Alanine metabolism; Taurine and hypotaurine metabolism; Phosphonate and phosphinate metabolism; Selenocompound metabolism; Cyanoamino acid metabolism; D-Amino acid metabolism; Glutathione metabolism; Starch and sucrose metabolism; Other glycan degradation; Amino sugar and nucleotide sugar metabolism; Streptomycin biosynthesis; Polyketide sugar unit biosynthesis; Acarbose and validamycin biosynthesis; Lipopolysaccharide biosynthesis; O-Antigen nucleotide sugar biosynthesis; O-Antigen repeat unit biosynthesis; Exopolysaccharide biosynthesis; Peptidoglycan biosynthesis; Teichoic acid biosynthesis; Glycerolipid metabolism; Inositol phosphate metabolism; Glycerophospholipid metabolism; Ether lipid metabolism; alpha-Linolenic acid metabolism; Sphingolipid metabolism; Pyruvate metabolism; Toluene degradation; Chloroalkane and chloroalkene degradation; Naphthalene degradation; Aminobenzoate degradation; Glyoxylate and dicarboxylate metabolism; Nitrotoluene degradation; Propanoate metabolism; Styrene degradation; Butanoate metabolism; C5-Branched dibasic acid metabolism; One carbon pool by folate; Methane metabolism; Carbon fixation by Calvin cycle; Other carbon fixation pathways; Thiamine metabolism; Riboflavin metabolism; Vitamin B6 metabolism; Nicotinate and nicotinamide metabolism; Pantothenate and CoA biosynthesis; Biotin metabolism; Lipoic acid metabolism; Folate biosynthesis; Porphyrin metabolism; Terpenoid backbone biosynthesis; Pinene, camphor and geraniol degradation; Nitrogen metabolism; Sulfur metabolism; Caprolactam degradation; Biosynthesis of various plant secondary metabolites; Biosynthesis of unsaturated fatty acids; Biosynthesis of siderophore group nonribosomal peptides
